Citric acid cycle in Streptococcus oralis SK255
Subsystem of AGORA2 Streptococcus oralis SK255, a genome-scale metabolic model of Streptococcus oralis SK255, version 2.01. It holds 6 reactions and 5 genes.

1. malic enzyme (NAD), EC 1.1.1.38
   L-malate + Nicotinamide adenine dinucleotide → Carbon dioxide + Nicotinamide adenine dinucleotide - reduced + Pyruvate  (cytosol)
   Genes: HMPREF9968_RS05970 or WP_000123923.1

2. ITP oxaloacetate carboxy lyase adding ITP phosphoenolpyruvate forming, irreversible
   ITP(3-) + Oxaloacetate → Carbon dioxide + IDP(3-) + Phosphoenolpyruvate  (cytosol)
   Genes: WP_001274058.1 or HMPREF9968_RS12520

3. fumarate reductase, EC 1.3.99.1
   Fumarate + Menaquinol 8 → Menaquinone 8 + Succinate  (cytosol)
   Genes: unknown genes and HMPREF9968_RS03260 and unknown genes

4. succinate dehydrogenase, EC 1.3.5.2
   Flavin adenine dinucleotide oxidized + Succinate ⇌ Flavin adenine dinucleotide reduced + Fumarate  (cytosol)
   Genes: HMPREF9968_RS03260

5. fumarate reductase, EC 1.3.99.1
   2-Demethylmenaquinol 8 + Fumarate → 2-Demethylmenaquinone 8 + Succinate  (cytosol)
   Genes: unknown gene and HMPREF9968_RS03260 and unknown genes

6. fumarate reductase, EC 1.3.99.1
   Fumarate + Ubiquinol-8 → Ubiquinone-8 + Succinate  (cytosol)

Genes: HMPREF9968_RS03260, HMPREF9968_RS05970, WP_000123923.1, WP_001274058.1, HMPREF9968_RS12520